Biosynthesis of nucleotide sugars - Variovorax boronicumulans
KEGG pathway vbo01250
Organism: Variovorax boronicumulans (Prokaryotes > Bacteria > Betaproteobacteria > Variovorax)
Projected from a reference pathway through KEGG orthologs, so not all of it need apply to this organism.
Class: Pathway map

## UDP-MurNAc biosynthesis, Fru-6P => UDP-MurNAc (module M00995, complete in this genome)
1) D-Fructose 6-phosphate => D-Glucosamine 6-phosphate. L-Glutamine + D-Fructose 6-phosphate <=> L-Glutamate + D-Glucosamine 6-phosphate (R00768, EC 2.6.1.16). Catalysed by glutamine---fructose-6-phosphate transaminase (isomerizing): glmS (CKY39_05040).
2) D-Glucosamine 6-phosphate => alpha-D-Glucosamine 1-phosphate. alpha-D-Glucosamine 1-phosphate <=> D-Glucosamine 6-phosphate (R02060, EC 5.4.2.10). Catalysed by phosphoglucosamine mutase: CKY39_16490.
3) alpha-D-Glucosamine 1-phosphate => N-Acetyl-alpha-D-glucosamine 1-phosphate. Acetyl-CoA + alpha-D-Glucosamine 1-phosphate <=> CoA + N-Acetyl-alpha-D-glucosamine 1-phosphate (R05332, EC 2.3.1.157). Catalysed by bifunctional UDP-N-acetylglucosamine pyrophosphorylase / glucosamine-1-phosphate N-acetyltransferase: glmU (CKY39_04960).
4) N-Acetyl-alpha-D-glucosamine 1-phosphate => UDP-N-acetyl-alpha-D-glucosamine. UTP + N-Acetyl-alpha-D-glucosamine 1-phosphate <=> Diphosphate + UDP-N-acetyl-alpha-D-glucosamine (R00416, EC 2.7.7.23). Catalysed by bifunctional UDP-N-acetylglucosamine pyrophosphorylase / glucosamine-1-phosphate N-acetyltransferase: glmU.
5) UDP-N-acetyl-alpha-D-glucosamine => UDP-N-acetyl-3-(1-carboxyvinyl)-D-glucosamine. Phosphoenolpyruvate + UDP-N-acetyl-alpha-D-glucosamine <=> UDP-N-acetyl-3-(1-carboxyvinyl)-D-glucosamine + Orthophosphate (R00660, EC 2.5.1.7). Catalysed by UDP-N-acetylglucosamine 1-carboxyvinyltransferase: murA (CKY39_05895), CKY39_13955.
6) UDP-N-acetyl-3-(1-carboxyvinyl)-D-glucosamine => UDP-N-acetylmuramate. UDP-N-acetylmuramate + NAD+ <=> UDP-N-acetyl-3-(1-carboxyvinyl)-D-glucosamine + NADH + H+ (R03191, EC 1.3.1.98). Catalysed by UDP-N-acetylmuramate dehydrogenase: CKY39_24670. Alternatively: UDP-N-acetylmuramate + NADP+ <=> UDP-N-acetyl-3-(1-carboxyvinyl)-D-glucosamine + NADPH + H+ (R03192, EC 1.3.1.98). Catalysed by UDP-N-acetylmuramate dehydrogenase: CKY39_24670.

## CMP-KDO biosynthesis, ribulose-5P => CMP-KDO (module M00063, complete in this genome)
1) D-Ribulose 5-phosphate => D-Arabinose 5-phosphate. D-Arabinose 5-phosphate <=> D-Ribulose 5-phosphate (R01530, EC 5.3.1.13). Catalysed by arabinose-5-phosphate isomerase: CKY39_32995.
2) D-Arabinose 5-phosphate => 3-Deoxy-D-manno-octulosonate 8-phosphate. 3-Deoxy-D-manno-octulosonate 8-phosphate + Orthophosphate <=> Phosphoenolpyruvate + D-Arabinose 5-phosphate + H2O (R03254, EC 2.5.1.55). Catalysed by 2-dehydro-3-deoxyphosphooctonate aldolase (KDO 8-P synthase): CKY39_08185, CKY39_13025.
3) 3-Deoxy-D-manno-octulosonate 8-phosphate => 3-Deoxy-D-manno-octulosonate. 3-Deoxy-D-manno-octulosonate 8-phosphate + H2O <=> 3-Deoxy-D-manno-octulosonate + Orthophosphate (R03350, EC 3.1.3.45). Catalysed by 3-deoxy-D-manno-octulosonate 8-phosphate phosphatase (KDO 8-P phosphatase): CKY39_32990.
4) 3-Deoxy-D-manno-octulosonate => CMP-3-deoxy-D-manno-octulosonate. CTP + 3-Deoxy-D-manno-octulosonate <=> Diphosphate + CMP-3-deoxy-D-manno-octulosonate (R03351, EC 2.7.7.38). Catalysed by 3-deoxy-manno-octulosonate cytidylyltransferase (CMP-KDO synthetase): CKY39_16555.

## UDP-L-FucNAc biosynthesis, UDP-GlcNAc => UDP-L-FucNAc (module M00923, complete in this genome)
1) UDP-N-acetyl-alpha-D-glucosamine => UDP-2-acetamido-2,6-dideoxy-beta-L-arabino-hexos-4-ulose. UDP-N-acetyl-alpha-D-glucosamine <=> UDP-2-acetamido-2,6-dideoxy-beta-L-arabino-hexos-4-ulose + H2O (R09697, EC 4.2.1.115). Catalysed by UDP-N-acetylglucosamine 4,6-dehydratase: CKY39_06055.
2) UDP-2-acetamido-2,6-dideoxy-beta-L-arabino-hexos-4-ulose <=> UDP-2-acetamido-2,6-dideoxy-beta-L-lyxo-4-hexulose (R12553, EC 1.1.1.367). Catalysed by UDP-2-acetamido-2,6-beta-L-arabino-hexul-4-ose reductase: CKY39_06060.
3) UDP-2-acetamido-2,6-dideoxy-beta-L-lyxo-4-hexulose => UDP-2-acetamido-2,6-dideoxy-beta-L-talose. UDP-2-acetamido-2,6-dideoxy-beta-L-lyxo-4-hexulose + NADPH + H+ <=> UDP-2-acetamido-2,6-dideoxy-beta-L-talose + NADP+ (R12552, EC 1.1.1.367). Catalysed by UDP-2-acetamido-2,6-beta-L-arabino-hexul-4-ose reductase: CKY39_06060.
4) UDP-2-acetamido-2,6-dideoxy-beta-L-talose <=> UDP-N-acetyl-beta-L-fucosamine (R10676, EC 5.1.3.28). Catalysed by UDP-N-acetyl-L-fucosamine synthase: CKY39_06065.

## UDP-MurNAc biosynthesis, anhMurNAc => UDP-MurNAc (module M00996, complete in this genome)
1) 1,6-Anhydro-N-acetyl-beta-muramate => N-Acetylmuramic acid 6-phosphate. ATP + 1,6-Anhydro-N-acetyl-beta-muramate + H2O <=> ADP + N-Acetylmuramic acid 6-phosphate (R12755, EC 2.7.1.170). Catalysed by anhydro-N-acetylmuramic acid kinase: CKY39_29055.
2) N-Acetylmuramic acid 6-phosphate => N-Acetylmuramate. N-Acetylmuramic acid 6-phosphate + H2O <=> N-Acetylmuramate + Orthophosphate (R11785, EC 3.1.3.105). Catalysed by N-acetyl-D-muramate 6-phosphate phosphatase: gph (CKY39_10150).
3) N-Acetylmuramate => N-Acetylmuramic acid alpha-1-phosphate. N-Acetylmuramate + ATP <=> N-Acetylmuramic acid alpha-1-phosphate + ADP (R11024, EC 2.7.1.221). Catalysed by N-acetylmuramate 1-kinase: CKY39_32905.
4) N-Acetylmuramic acid alpha-1-phosphate => UDP-N-acetylmuramate. N-Acetylmuramic acid alpha-1-phosphate + UTP <=> UDP-N-acetylmuramate + Diphosphate (R11025, EC 2.7.7.99). Catalysed by N-acetyl-alpha-D-muramate 1-phosphate uridylyltransferase: CKY39_32785.

## UDP-Glc biosynthesis, Glc => UDP-Glc (module M00549, complete in this genome)
1) alpha-D-Glucose => alpha-D-Glucose 6-phosphate. ATP + alpha-D-Glucose <=> ADP + alpha-D-Glucose 6-phosphate (R01786, EC 2.7.1.2). Catalysed by glucokinase: CKY39_04945.
2) alpha-D-Glucose 6-phosphate => D-Glucose 1-phosphate. D-Glucose 1-phosphate <=> alpha-D-Glucose 6-phosphate (R00959, EC 5.4.2.2). Catalysed by phosphoglucomutase: CKY39_17605.
3) D-Glucose 1-phosphate => UDP-glucose. UTP + D-Glucose 1-phosphate <=> Diphosphate + UDP-glucose (R00289, EC 2.7.7.9). Catalysed by UTP--glucose-1-phosphate uridylyltransferase: galU (CKY39_26370).

## GDP-Man biosynthesis, Fru-6P => GDP-Man (module M01000, complete in this genome)
1) D-Fructose 6-phosphate <=> D-Mannose 6-phosphate. D-Mannose 6-phosphate <=> D-Fructose 6-phosphate (R00772, EC 5.3.1.8). Catalysed by mannose-1-phosphate guanylyltransferase / mannose-6-phosphate isomerase: CKY39_20340.
2) D-Mannose 6-phosphate <=> D-Mannose 1-phosphate (R01818, EC 5.4.2.8). Catalysed by phosphomannomutase: CKY39_24335.
3) D-Mannose 1-phosphate => GDP-mannose. GTP + D-Mannose 1-phosphate <=> Diphosphate + GDP-mannose (R00885, EC 2.7.7.13). Catalysed by mannose-1-phosphate guanylyltransferase / mannose-6-phosphate isomerase: CKY39_20340.

## GDP-L-Fuc biosynthesis, GDP-Man => GDP-L-Fuc (module M01016, complete in this genome)
1) GDP-mannose => GDP-4-dehydro-6-deoxy-D-mannose. GDP-mannose <=> GDP-4-dehydro-6-deoxy-D-mannose + H2O (R00888, EC 4.2.1.47). Catalysed by GDPmannose 4,6-dehydratase: gmd (CKY39_20345).
2) GDP-4-dehydro-6-deoxy-D-mannose => GDP-L-fucose. GDP-L-fucose + NADP+ <=> GDP-4-dehydro-6-deoxy-D-mannose + NADPH + H+ (R05692, EC 1.1.1.271). Catalysed by GDP-L-fucose synthase: CKY39_20295.

## CDP-Tyv biosynthesis, Glc-1P => CDP-Par => CDP-Tyv (module M01029, partly present)
1) D-Glucose 1-phosphate => CDP-glucose. CTP + D-Glucose 1-phosphate <=> Diphosphate + CDP-glucose (R00956, EC 2.7.7.33). Catalysed by glucose-1-phosphate cytidylyltransferase: rfbF (CKY39_03865).
2) CDP-glucose => CDP-4-dehydro-6-deoxy-D-glucose. CDP-glucose <=> CDP-4-dehydro-6-deoxy-D-glucose + H2O (R02426, EC 4.2.1.45). Catalysed by CDP-glucose 4,6-dehydratase: rfbG (CKY39_03870).
3) CDP-4-dehydro-6-deoxy-D-glucose => CDP-4-dehydro-3,6-dideoxy-D-glucose. CDP-4-dehydro-3,6-dideoxy-D-glucose + NAD+ + H2O <=> CDP-4-dehydro-6-deoxy-D-glucose + NADH + H+ (R03391, EC 1.17.1.1). Catalysed by CDP-4-dehydro-6-deoxyglucose reductase, E3: CKY39_26415; CDP-4-dehydro-6-deoxyglucose reductase, E1: CKY39_03875. Alternatively: CDP-4-dehydro-3,6-dideoxy-D-glucose + NADP+ + H2O <=> CDP-4-dehydro-6-deoxy-D-glucose + NADPH + H+ (R03392, EC 1.17.1.1). Catalysed by CDP-4-dehydro-6-deoxyglucose reductase, E3: CKY39_26415; CDP-4-dehydro-6-deoxyglucose reductase, E1: CKY39_03875.
4) CDP-4-dehydro-3,6-dideoxy-D-glucose => CDP-3,6-dideoxy-D-glucose. Reaction R04265. No gene is listed for this step.
5) CDP-3,6-dideoxy-D-glucose => CDP-3,6-dideoxy-D-mannose. Reaction R04266. No gene is listed for this step.

## dTDP-L-Rha biosynthesis, Glc-1P => dTDP-L-Rha (module M00793, partly present)
1) D-Glucose 1-phosphate => dTDP-glucose. Reaction R02328. No gene is listed for this step.
2) dTDP-glucose => dTDP-4-oxo-6-deoxy-D-glucose. dTDP-glucose <=> dTDP-4-oxo-6-deoxy-D-glucose + H2O (R06513, EC 4.2.1.46). Catalysed by dTDP-glucose 4,6-dehydratase: rfbB (CKY39_03755).
3) dTDP-4-oxo-6-deoxy-D-glucose <=> dTDP-4-dehydro-beta-L-rhamnose (R06514, EC 5.1.3.13). Catalysed by dTDP-4-dehydrorhamnose 3,5-epimerase: rfbC (CKY39_03770).
4) dTDP-4-dehydro-beta-L-rhamnose => dTDP-L-rhamnose. dTDP-L-rhamnose + NADP+ <=> dTDP-4-dehydro-beta-L-rhamnose + NADPH + H+ (R02777, EC 1.1.1.133). Catalysed by dTDP-4-dehydrorhamnose reductase: CKY39_03760.

## GDP-DDmanHep biosynthesis, sedoheptulose-7P => GDP-DDmanHep (module M01028, partly present)
1) Sedoheptulose 7-phosphate <=> D-glycero-alpha-D-manno-Heptose 7-phosphate (R09769, EC 5.3.1.28). Catalysed by D-sedoheptulose 7-phosphate isomerase: CKY39_29830.
2) D-glycero-alpha-D-manno-Heptose 7-phosphate => D-glycero-alpha-D-manno-Heptose 1,7-bisphosphate. Reaction R09770. No gene is listed for this step.
3) D-glycero-alpha-D-manno-Heptose 1,7-bisphosphate => D-glycero-alpha-D-manno-Heptose 1-phosphate. D-glycero-alpha-D-manno-Heptose 1,7-bisphosphate + H2O <=> D-glycero-alpha-D-manno-Heptose 1-phosphate + Orthophosphate (R09771, EC 3.1.3.83). Catalysed by D-glycero-D-manno-heptose 1,7-bisphosphate phosphatase: CKY39_29445.
4) D-glycero-alpha-D-manno-Heptose 1-phosphate => GDP-D-glycero-alpha-D-manno-heptose. Reaction R09772. No gene is listed for this step.

## UDP-GalNAcA biosynthesis, UDP-GlcNAc => UDP-GalNAcA (module M01036, partly present)
1) UDP-N-acetyl-alpha-D-glucosamine => UDP-N-acetyl-2-amino-2-deoxy-D-glucuronate. UDP-N-acetyl-alpha-D-glucosamine + 2 NAD+ + H2O <=> UDP-N-acetyl-2-amino-2-deoxy-D-glucuronate + 2 NADH + 2 H+ (R00421, EC 1.1.1.136). Catalysed by UDP-N-acetyl-D-glucosamine/UDP-N-acetyl-D-galactosamine dehydrogenase: CKY39_06040.
2) UDP-N-acetyl-2-amino-2-deoxy-D-glucuronate <=> UDP-N-acetyl-D-galactosaminuronic acid. Reaction R08706. No gene is listed for this step.
3) From the substrate of step 1: UDP-N-acetyl-alpha-D-glucosamine <=> UDP-N-acetyl-D-galactosamine. Reaction R00418. No gene is listed for this step.
4) UDP-N-acetyl-D-galactosamine => UDP-N-acetyl-D-galactosaminuronic acid. UDP-N-acetyl-D-galactosamine + 2 NAD+ + H2O <=> UDP-N-acetyl-D-galactosaminuronic acid + 2 NADH + 2 H+ (R06894, EC 1.1.1.-). Catalysed by UDP-N-acetyl-D-glucosamine/UDP-N-acetyl-D-galactosamine dehydrogenase: CKY39_06040.

## Further reactions
UDP-N-acetyl-alpha-D-glucosamine => UDP-2-acetamido-4-dehydro-2,6-dideoxyglucose. UDP-N-acetyl-alpha-D-glucosamine <=> UDP-2-acetamido-4-dehydro-2,6-dideoxyglucose + H2O (R10266, EC 4.2.1.135). Catalysed by UDP-N-acetylglucosamine 4,6-dehydratase: CKY39_06105.
Sedoheptulose 7-phosphate <=> D-glycero-beta-D-manno-Heptose 7-phosphate (R05645, EC 5.3.1.28). Catalysed by D-sedoheptulose 7-phosphate isomerase: CKY39_29830.
D-glycero-beta-D-manno-Heptose 1,7-bisphosphate => D-glycero-beta-D-manno-Heptose 1-phosphate. D-glycero-beta-D-manno-Heptose 1,7-bisphosphate + H2O <=> D-glycero-beta-D-manno-Heptose 1-phosphate + Orthophosphate (R05647, EC 3.1.3.82). Catalysed by D-glycero-D-manno-heptose 1,7-bisphosphate phosphatase: CKY39_29445.
dTDP-4-oxo-6-deoxy-D-glucose => dTDP-4-amino-4,6-dideoxy-D-glucose. dTDP-4-amino-4,6-dideoxy-D-glucose + 2-Oxoglutarate <=> dTDP-4-oxo-6-deoxy-D-glucose + L-Glutamate (R02773, EC 2.6.1.33). Catalysed by dTDP-4-amino-4,6-dideoxy-D-glucose transaminase: CKY39_03805.
UDP-glucose => UDP-glucuronate. UDP-glucose + H2O + 2 NAD+ <=> UDP-glucuronate + 2 NADH + 2 H+ (R00286, EC 1.1.1.22). Catalysed by UDPglucose 6-dehydrogenase: CKY39_21730.
GDP-4-amino-4,6-dideoxy-alpha-D-mannose => GDP-4-acetamido-4,6-dideoxy-alpha-D-mannose. Acetyl-CoA + GDP-4-amino-4,6-dideoxy-alpha-D-mannose <=> CoA + GDP-4-acetamido-4,6-dideoxy-alpha-D-mannose (R10514, EC 2.3.1.227). Catalysed by GDP-perosamine N-acetyltransferase: CKY39_06080.
UDP-glucose <=> UDP-alpha-D-galactose (R00291, EC 5.1.3.2). Catalysed by UDP-glucose 4-epimerase: galE (CKY39_20330), CKY39_22995.
D-Glucose 1-phosphate => ADP-glucose. ATP + D-Glucose 1-phosphate <=> Diphosphate + ADP-glucose (R00948, EC 2.7.7.27). Catalysed by glucose-1-phosphate adenylyltransferase: glgC (CKY39_02380).
alpha-D-Glucose 6-phosphate <=> D-Fructose 6-phosphate (R13199, EC 5.3.1.9). Catalysed by glucose-6-phosphate isomerase: CKY39_05550.
N-Acetyl-D-glucosamine => N-Acetyl-alpha-D-glucosamine 1-phosphate. N-Acetyl-D-glucosamine + ATP <=> N-Acetyl-alpha-D-glucosamine 1-phosphate + ADP (R08968, EC 2.7.1.162, 2.7.1.-). Catalysed by N-acetylmuramate 1-kinase: CKY39_32905.
D-Fructose => D-Fructose 6-phosphate. ATP + D-Fructose <=> ADP + D-Fructose 6-phosphate (R00760, EC 2.7.1.4). Catalysed by fructokinase: CKY39_05610.

## Modules complete in this genome
CMP-KDO biosynthesis, ribulose-5P => CMP-KDO (M00063)
UDP-Glc biosynthesis, Glc => UDP-Glc (M00549)
UDP-L-FucNAc biosynthesis, UDP-GlcNAc => UDP-L-FucNAc (M00923)
UDP-GlcNAc biosynthesis, prokaryotes, Fru-6P => UDP-GlcNAc (M00909)
UDP-MurNAc biosynthesis, Fru-6P => UDP-MurNAc (M00995)
GDP-L-Fuc biosynthesis, GDP-Man => GDP-L-Fuc (M01016)
UDP-MurNAc biosynthesis, anhMurNAc => UDP-MurNAc (M00996)
GDP-Man biosynthesis, Fru-6P => GDP-Man (M01000)
